iAF987 (SBRG/bigg_models_data): Queuosine biosynthesis
Organism: an organism or community that the file does not name
4 reactions and 8 genes.

- 2-Amino-4-hydroxy-6-(erythro-1,2,3-trihydroxypropyl)dihydropteridine triphosphate + H2O -> 6-carboxy-5,6,7,8-tetrahydropterin + Acetaldehyde + H+ + Inorganic triphosphate in the cytosol. 6-carboxy-5,6,7,8-tetrahydropterin synthase, encoded by Gmet_1657.
- 6-carboxy-5,6,7,8-tetrahydropterin + S-Adenosyl-L-methionine + 2 Flavodoxin reduced + 2 H+ -> 7-deaza-7-carboxyguanine + 5'-Deoxyadenosine + 2 flavodoxin semi oxidized + L-Methionine + Ammonium in the cytosol. 7-carboxy-7-deazaguanine synthase, encoded by (Gmet_2647 and Gmet_1658) or (Gmet_1442 and Gmet_1658) or (Gmet_1106 and Gmet_1658) or (Gmet_1815 and Gmet_1658).
- ATP + 7-deaza-7-carboxyguanine + Ammonium -> ADP + H+ + H2O + Phosphate + 7-cyano-7-carbaguanine in the cytosol. 7-cyano-7-carbaguanine synthase (EC 6.3.4.20), encoded by Gmet_3075.
- 3 H+ + 2 NADPH + 7-cyano-7-carbaguanine -> 2 NADP+ + 7-aminomethyl-7-deazaguanine in the cytosol. 7-cyano-7-deazaguanine reductase (EC 1.7.1.13), encoded by Gmet_1659.

Genes: Gmet_1657, Gmet_3075, Gmet_1659, Gmet_2647, Gmet_1658, Gmet_1442, Gmet_1106, Gmet_1815